5-methoxybenzimidazolyl adenosylcobamide biosynthesis from adenosylcobinamide-GDP in an organism or community that the file does not name
Subsystem of B_wexlerae (DriesClose/Validation-PaRMMoSaHN), a genome-scale metabolic model of an organism or community that the file does not name. It holds 6 reactions and 2 genes.

1. Nicotinate-nucleotide:dimethylbenzimidazole phospho-D-ribosyltransferase, EC 2.4.2.21
   Nicotinate ribonucleotide + Dimethylbenzimidazole ⇌ H+ + Niacin + alpha-Ribazole 5'-phosphate  (cytosol)
   Genes: KMAKEL_18870
   KEGG R04148; MetaNetX MNXR101979

2. alpha-ribazole 5-phosphate phosphatase, EC 3.1.3.73
   H2O + alpha-Ribazole 5'-phosphate → Phosphate + alpha-Ribazole  (cytosol)
   KEGG R04594; MetaNetX MNXR104116

3. Adenosylcobalamin 5'-phosphate synthase, EC 2.7.8.26
   alpha-Ribazole + Adenosylcobinamide-GDP ⇌ H+ + GMP + Calomide  (cytosol)
   Genes: KMAKEL_18880
   KEGG R05223; MetaNetX MNXR95469

4. Nicotinate-nucleotide 5-hydroxybenzimidazole phosphoribosyltransferase, EC 2.4.2.21
   Nicotinate ribonucleotide + 5-hydroxybenzimidazole → H+ + Niacin + N1-(5-Phospho-alpha-D-ribosyl)-5-hydroxybenzimidazole  (cytosol)
   Genes: KMAKEL_18870

5. adenosylcobinamide-GDP ribazoletransferase, EC 2.7.8.26
   Adenosylcobinamide-GDP + N1-(5-Phospho-alpha-D-ribosyl)-5-hydroxybenzimidazole → H+ + GMP + Coalpha-[alpha-(5-hydroxybenzimidazolyl)]-Cobeta-adenosylcobamide 5'-phosphate  (cytosol)
   Genes: KMAKEL_18880

6. adenosylcobalamin/?-ribazole phosphatase, EC 3.1.3.73
   H2O + Coalpha-[alpha-(5-hydroxybenzimidazolyl)]-Cobeta-adenosylcobamide 5'-phosphate → Phosphate + Coalpha-[alpha-(5-hydroxybenzimidazolyl)]-Cobeta-adenosylcobamide  (cytosol)

Genes: KMAKEL_18870, KMAKEL_18880